Pathway: Peptidoglycan biosynthesis - Ruegeria sp. AD91A
KEGG pathway rua00550
Organism: Ruegeria sp. AD91A (Prokaryotes > Bacteria > Alphaproteobacteria > Ruegeria)
Derived from the reference map by orthology, which does not show that the pathway is active here.
Class: Metabolism > Glycan biosynthesis and metabolism

## Reactions
* UDP-N-acetyl-alpha-D-glucosamine => UDP-N-acetyl-3-(1-carboxyvinyl)-D-glucosamine. Phosphoenolpyruvate + UDP-N-acetyl-alpha-D-glucosamine <=> UDP-N-acetyl-3-(1-carboxyvinyl)-D-glucosamine + Orthophosphate (R00660, EC 2.5.1.7). Catalysed by UDP-N-acetylglucosamine 1-carboxyvinyltransferase: murA (D1823_00830).
* UDP-N-acetyl-3-(1-carboxyvinyl)-D-glucosamine => UDP-N-acetylmuramate. UDP-N-acetylmuramate + NAD+ <=> UDP-N-acetyl-3-(1-carboxyvinyl)-D-glucosamine + NADH + H+ (R03191, EC 1.3.1.98). Catalysed by UDP-N-acetylmuramate dehydrogenase: D1823_01745.
* UDP-N-acetylmuramate => UDP-N-acetylmuramoyl-L-alanine. ATP + UDP-N-acetylmuramate + L-Alanine <=> ADP + Orthophosphate + UDP-N-acetylmuramoyl-L-alanine (R03193, EC 6.3.2.8). Catalysed by UDP-N-acetylmuramate--alanine ligase: D1823_01725.
* UDP-N-acetylmuramoyl-L-alanine => UDP-N-acetylmuramoyl-L-alanyl-D-glutamate. ATP + UDP-N-acetylmuramoyl-L-alanine + D-Glutamate <=> ADP + Orthophosphate + UDP-N-acetylmuramoyl-L-alanyl-D-glutamate (R02783, EC 6.3.2.9). Catalysed by UDP-N-acetylmuramoylalanine--D-glutamate ligase: D1823_01695.
* UDP-N-acetylmuramoyl-L-alanyl-gamma-D-glutamyl-L-lysine + D-Alanyl-D-alanine => UDPMurNAc(oyl-L-Ala-D-gamma-Glu-L-Lys-D-Ala-D-Ala). ATP + UDP-N-acetylmuramoyl-L-alanyl-gamma-D-glutamyl-L-lysine + D-Alanyl-D-alanine <=> ADP + Orthophosphate + UDPMurNAc(oyl-L-Ala-D-gamma-Glu-L-Lys-D-Ala-D-Ala) (R04573, EC 6.3.2.10). Catalysed by UDP-N-acetylmuramoyl-tripeptide--D-alanyl-D-alanine ligase: D1823_01680.
* UDPMurNAc(oyl-L-Ala-D-gamma-Glu-L-Lys-D-Ala-D-Ala) + di-trans,poly-cis-Undecaprenyl phosphate => MurAc(oyl-L-Ala-D-gamma-Glu-L-Lys-D-Ala-D-Ala)-diphospho-undecaprenol. UDPMurNAc(oyl-L-Ala-D-gamma-Glu-L-Lys-D-Ala-D-Ala) + di-trans,poly-cis-Undecaprenyl phosphate <=> UMP + MurAc(oyl-L-Ala-D-gamma-Glu-L-Lys-D-Ala-D-Ala)-diphospho-undecaprenol (R05629, EC 2.7.8.13). Catalysed by phospho-N-acetylmuramoyl-pentapeptide-transferase: D1823_01685.
* MurAc(oyl-L-Ala-D-gamma-Glu-L-Lys-D-Ala-D-Ala)-diphospho-undecaprenol => Undecaprenyl-diphospho-N-acetylmuramoyl-(N-acetylglucosamine)-L-alanyl-gamma-D-glutamyl-L-lysyl-D-alanyl-D-alanine. MurAc(oyl-L-Ala-D-gamma-Glu-L-Lys-D-Ala-D-Ala)-diphospho-undecaprenol + UDP-N-acetyl-alpha-D-glucosamine <=> Undecaprenyl-diphospho-N-acetylmuramoyl-(N-acetylglucosamine)-L-alanyl-gamma-D-glutamyl-L-lysyl-D-alanyl-D-alanine + UDP (R05662, EC 2.4.1.227). Catalysed by UDP-N-acetylglucosamine--N-acetylmuramyl-(pentapeptide) pyrophosphoryl-undecaprenol N-acetylglucosamine transferase: D1823_01720.
* UDP-N-acetylmuramoyl-L-alanyl-D-glutamate => UDP-N-acetylmuramoyl-L-alanyl-gamma-D-glutamyl-meso-2,6-diaminopimelate. ATP + UDP-N-acetylmuramoyl-L-alanyl-D-glutamate + meso-2,6-Diaminoheptanedioate <=> ADP + Orthophosphate + UDP-N-acetylmuramoyl-L-alanyl-gamma-D-glutamyl-meso-2,6-diaminopimelate (R02788, EC 6.3.2.13). Catalysed by UDP-N-acetylmuramoyl-L-alanyl-D-glutamate--2,6-diaminopimelate ligase: D1823_01675.
* UDP-N-acetylmuramoyl-L-alanyl-gamma-D-glutamyl-meso-2,6-diaminopimelate + D-Alanyl-D-alanine => UDP-N-acetylmuramoyl-L-alanyl-D-glutamyl-6-carboxy-L-lysyl-D-alanyl-D-alanine. ATP + UDP-N-acetylmuramoyl-L-alanyl-gamma-D-glutamyl-meso-2,6-diaminopimelate + D-Alanyl-D-alanine <=> ADP + Orthophosphate + UDP-N-acetylmuramoyl-L-alanyl-D-glutamyl-6-carboxy-L-lysyl-D-alanyl-D-alanine (R04617, EC 6.3.2.10). Catalysed by UDP-N-acetylmuramoyl-tripeptide--D-alanyl-D-alanine ligase: D1823_01680.
* UDP-N-acetylmuramoyl-L-alanyl-D-glutamyl-6-carboxy-L-lysyl-D-alanyl-D-alanine + di-trans,poly-cis-Undecaprenyl phosphate => Undecaprenyl-diphospho-N-acetylmuramoyl-L-alanyl-D-glutamyl-meso-2,6-diaminopimeloyl-D-alanyl-D-alanine. UDP-N-acetylmuramoyl-L-alanyl-D-glutamyl-6-carboxy-L-lysyl-D-alanyl-D-alanine + di-trans,poly-cis-Undecaprenyl phosphate <=> UMP + Undecaprenyl-diphospho-N-acetylmuramoyl-L-alanyl-D-glutamyl-meso-2,6-diaminopimeloyl-D-alanyl-D-alanine (R05630, EC 2.7.8.13). Catalysed by phospho-N-acetylmuramoyl-pentapeptide-transferase: D1823_01685.
* Undecaprenyl-diphospho-N-acetylmuramoyl-L-alanyl-D-glutamyl-meso-2,6-diaminopimeloyl-D-alanyl-D-alanine => Undecaprenyl-diphospho-N-acetylmuramoyl-(N-acetylglucosamine)-L-alanyl-D-glutamyl-meso-2,6-diaminopimeloyl-D-alanyl-D-alanine. Undecaprenyl-diphospho-N-acetylmuramoyl-L-alanyl-D-glutamyl-meso-2,6-diaminopimeloyl-D-alanyl-D-alanine + UDP-N-acetyl-alpha-D-glucosamine <=> Undecaprenyl-diphospho-N-acetylmuramoyl-(N-acetylglucosamine)-L-alanyl-D-glutamyl-meso-2,6-diaminopimeloyl-D-alanyl-D-alanine + UDP (R05032, EC 2.4.1.227). Catalysed by UDP-N-acetylglucosamine--N-acetylmuramyl-(pentapeptide) pyrophosphoryl-undecaprenol N-acetylglucosamine transferase: D1823_01720.
* UDP-N-acetyl-3-(1-carboxyvinyl)-D-glucosamine => UDP-N-acetylmuramate. UDP-N-acetylmuramate + NADP+ <=> UDP-N-acetyl-3-(1-carboxyvinyl)-D-glucosamine + NADPH + H+ (R03192, EC 1.3.1.98). Catalysed by UDP-N-acetylmuramate dehydrogenase: D1823_01745.
* D-Alanine <=> D-Alanyl-D-alanine. ATP + 2 D-Alanine <=> ADP + Orthophosphate + D-Alanyl-D-alanine (R01150, EC 6.3.2.4). Catalysed by D-alanine-D-alanine ligase: D1823_01750.
* trans,trans-Farnesyl diphosphate => di-trans,poly-cis-Undecaprenyl diphosphate. trans,trans-Farnesyl diphosphate + 8 Isopentenyl diphosphate <=> di-trans,poly-cis-Undecaprenyl diphosphate + 8 Diphosphate (R06447, EC 2.5.1.31). Catalysed by undecaprenyl diphosphate synthase: D1823_05750.
* di-trans,poly-cis-Undecaprenyl diphosphate => di-trans,poly-cis-Undecaprenyl phosphate. di-trans,poly-cis-Undecaprenyl diphosphate + H2O <=> di-trans,poly-cis-Undecaprenyl phosphate + Orthophosphate (R05627, EC 3.6.1.27). Catalysed by undecaprenyl-diphosphatase: D1823_14435.

## Other genes on the map
* D1823_14410: monofunctional biosynthetic peptidoglycan transglycosylase [K03814; EC 2.4.99.28]
* D1823_03650: PBP1A family penicillin-binding protein [K05366; EC 2.4.99.28, 3.4.16.4]
* pbpC (D1823_15820): penicillin-binding protein 1C [K05367; EC 2.4.99.28]
* mrdA (D1823_11890): penicillin-binding protein 2 [K05515; EC 3.4.16.4]
* D1823_01670: penicillin-binding protein 2 [K03587; EC 3.4.16.4]
* D1823_02285: D-alanyl-D-alanine carboxypeptidase [K07258; EC 3.4.16.4]
* dacB (D1823_17590): D-alanyl-D-alanine carboxypeptidase/D-alanyl-D-alanine-endopeptidase [K07259; EC 3.4.16.4, 3.4.21.-]
